One subsystem of Path2Models BMID000000140936, a genome-scale metabolic model of Leptospira borgpetersenii serovar Hardjo-bovis (strain L550): 3 reactions and 2 genes.
The model assigns no subsystems; reactions are grouped by the KEGG pathway of their KEGG reaction, so a group may be only a fragment of its pathway. Arrows are two-way because the pipeline did not curate directions.

1. Aldehyde:NAD+ oxidoreductase, EC 1.2.1.3
   H2O + perillyl aldehyde + NAD(+) <=> 2 H(+) + NADH(2-) + perillate  (intracellular)
   Genes: LBL_2614
   KEGG R06366

2. trans-2-Methyl-5-isopropylhexa-2,5-dienoyl-CoA hydro-lyase, EC 4.2.1.17
   3-Hydroxy-2,6-dimethyl-5-methylene-heptanoyl-CoA <=> trans-2-Methyl-5-isopropylhexa-2,5-dienoyl-CoA + H2O  (intracellular)
   Genes: LBL_2787
   KEGG R06412

3. cis-2-Methyl-5-isopropylhexa-2,5-dienoyl-CoA hydro-lyase, EC 4.2.1.17
   3-Hydroxy-2,6-dimethyl-5-methylene-heptanoyl-CoA <=> cis-2-Methyl-5-isopropylhexa-2,5-dienoyl-CoA + H2O  (intracellular)
   Genes: LBL_2787
   KEGG R06411

Subsystem: Limonene and pinene degradation